One subsystem of ecModel_batch (SysBioChalmers/EnzymeConstrained_humanModels), a genome-scale metabolic model of Homo sapiens: 175 reactions and 44 genes.

reaction | equation | compartment | EC | gene rule | PMID
(arm) | [protein]-L-lysine + SAM => pmet_HMR_8025 | nucleus | - | (KMT2C and KMT2B) or (KMT2C and KMT2D) or KMT2E or SETD1A or SUV39H1 or DOT1L or EZH2 or EZH1 or NSD2 or KMT5B or ASH1L or KMT2A or KMT5C or SETDB2 or SETD1B or SETDB1 or ENSG00000145391 or NSD3 or SUV39H2 or NSD1 or SETMAR or EHMT1 or SETD2 or KMT5A or EHMT2 | -
(No1) | 0.045537 prot_Q8NEZ4 [extracellular] + 0.045537 prot_Q9UMN6 [extracellular] + pmet_HMR_8025 [nucleus] => H+ [nucleus] + histone-N6-methyl-L-lysine [nucleus] + SAH [nucleus] | several | - | KMT2C and KMT2B | -
(arm) | histone-N6-methyl-L-lysine + SAM => pmet_HMR_8026 | nucleus | - | (KMT2C and KMT2B) or (KMT2C and KMT2D) or KMT2E or SETD1A or SUV39H1 or DOT1L or EZH2 or EZH1 or NSD2 or KMT5B or ASH1L or KMT2A or KMT5C or SETDB2 or SETD1B or SETDB1 or ENSG00000145391 or NSD3 or SUV39H2 or NSD1 or SETMAR or EHMT1 or SETD2 or KMT5A or EHMT2 | -
(No1) | 0.045537 prot_Q8NEZ4 [extracellular] + 0.045537 prot_Q9UMN6 [extracellular] + pmet_HMR_8026 [nucleus] => [protein]-N6,N6-dimethyl-L-lysine [nucleus] + H+ [nucleus] + SAH [nucleus] | several | - | KMT2C and KMT2B | -
(arm) | [protein]-N6,N6-dimethyl-L-lysine + SAM => pmet_HMR_8027 | nucleus | - | (KMT2C and KMT2B) or (KMT2C and KMT2D) or KMT2E or SETD1A or SUV39H1 or DOT1L or EZH2 or EZH1 or NSD2 or KMT5B or ASH1L or KMT2A or KMT5C or SETDB2 or SETD1B or SETDB1 or ENSG00000145391 or NSD3 or SUV39H2 or NSD1 or SETMAR or EHMT1 or SETD2 or KMT5A or EHMT2 | -
(No1) | 0.045537 prot_Q8NEZ4 [extracellular] + 0.045537 prot_Q9UMN6 [extracellular] + pmet_HMR_8027 [nucleus] => [protein]-N6,N6,N6-trimethyl-L-lysine [nucleus] + H+ [nucleus] + SAH [nucleus] | several | - | KMT2C and KMT2B | -
(No2) | 0.045537 prot_Q8NEZ4 [extracellular] + 0.045537 prot_O14686 [extracellular] + pmet_HMR_8027 [nucleus] => [protein]-N6,N6,N6-trimethyl-L-lysine [nucleus] + H+ [nucleus] + SAH [nucleus] | several | - | KMT2C and KMT2D | -
(No3) | 0.045537 prot_Q8IZD2 [extracellular] + pmet_HMR_8027 [nucleus] => [protein]-N6,N6,N6-trimethyl-L-lysine [nucleus] + H+ [nucleus] + SAH [nucleus] | several | - | KMT2E | -
(No4) | 0.045537 prot_O15047 [extracellular] + pmet_HMR_8027 [nucleus] => [protein]-N6,N6,N6-trimethyl-L-lysine [nucleus] + H+ [nucleus] + SAH [nucleus] | several | - | SETD1A | -
(No5) | 0.045537 prot_O43463 [extracellular] + pmet_HMR_8027 [nucleus] => [protein]-N6,N6,N6-trimethyl-L-lysine [nucleus] + H+ [nucleus] + SAH [nucleus] | several | - | SUV39H1 | -
(No6) | 0.045537 prot_Q8TEK3 [extracellular] + pmet_HMR_8027 [nucleus] => [protein]-N6,N6,N6-trimethyl-L-lysine [nucleus] + H+ [nucleus] + SAH [nucleus] | several | - | DOT1L | -
(No7) | 0.045537 prot_Q15910 [extracellular] + pmet_HMR_8027 [nucleus] => [protein]-N6,N6,N6-trimethyl-L-lysine [nucleus] + H+ [nucleus] + SAH [nucleus] | several | - | EZH2 | -
(No8) | 0.045537 prot_Q92800 [extracellular] + pmet_HMR_8027 [nucleus] => [protein]-N6,N6,N6-trimethyl-L-lysine [nucleus] + H+ [nucleus] + SAH [nucleus] | several | - | EZH1 | -
(No9) | 0.045537 prot_O96028 [extracellular] + pmet_HMR_8027 [nucleus] => [protein]-N6,N6,N6-trimethyl-L-lysine [nucleus] + H+ [nucleus] + SAH [nucleus] | several | - | NSD2 | -
(No10) | 0.045537 prot_Q4FZB7 [extracellular] + pmet_HMR_8027 [nucleus] => [protein]-N6,N6,N6-trimethyl-L-lysine [nucleus] + H+ [nucleus] + SAH [nucleus] | several | - | KMT5B | -
(No11) | 0.045537 prot_Q9NR48 [extracellular] + pmet_HMR_8027 [nucleus] => [protein]-N6,N6,N6-trimethyl-L-lysine [nucleus] + H+ [nucleus] + SAH [nucleus] | several | - | ASH1L | -
(No12) | 0.045537 prot_Q03164 [extracellular] + pmet_HMR_8027 [nucleus] => [protein]-N6,N6,N6-trimethyl-L-lysine [nucleus] + H+ [nucleus] + SAH [nucleus] | several | - | KMT2A | -
(No13) | 0.045537 prot_Q86Y97 [extracellular] + pmet_HMR_8027 [nucleus] => [protein]-N6,N6,N6-trimethyl-L-lysine [nucleus] + H+ [nucleus] + SAH [nucleus] | several | - | KMT5C | -
(No14) | 0.045537 prot_Q96T68 [extracellular] + pmet_HMR_8027 [nucleus] => [protein]-N6,N6,N6-trimethyl-L-lysine [nucleus] + H+ [nucleus] + SAH [nucleus] | several | - | SETDB2 | -
(No15) | 0.045537 prot_Q9UPS6 [extracellular] + pmet_HMR_8027 [nucleus] => [protein]-N6,N6,N6-trimethyl-L-lysine [nucleus] + H+ [nucleus] + SAH [nucleus] | several | - | SETD1B | -
(No16) | 0.045537 prot_Q15047 [extracellular] + pmet_HMR_8027 [nucleus] => [protein]-N6,N6,N6-trimethyl-L-lysine [nucleus] + H+ [nucleus] + SAH [nucleus] | several | - | SETDB1 | -
(No17) | 0.045537 prot_Q8WTS6 [extracellular] + pmet_HMR_8027 [nucleus] => [protein]-N6,N6,N6-trimethyl-L-lysine [nucleus] + H+ [nucleus] + SAH [nucleus] | several | - | ENSG00000145391 | -
(No18) | 0.045537 prot_Q9BZ95 [extracellular] + pmet_HMR_8027 [nucleus] => [protein]-N6,N6,N6-trimethyl-L-lysine [nucleus] + H+ [nucleus] + SAH [nucleus] | several | - | NSD3 | -
(No19) | 0.045537 prot_Q9H5I1 [extracellular] + pmet_HMR_8027 [nucleus] => [protein]-N6,N6,N6-trimethyl-L-lysine [nucleus] + H+ [nucleus] + SAH [nucleus] | several | - | SUV39H2 | -
(No20) | 0.045537 prot_Q96L73 [extracellular] + pmet_HMR_8027 [nucleus] => [protein]-N6,N6,N6-trimethyl-L-lysine [nucleus] + H+ [nucleus] + SAH [nucleus] | several | - | NSD1 | -
(No21) | 2.2011e-08 prot_Q53H47 [extracellular] + pmet_HMR_8027 [nucleus] => [protein]-N6,N6,N6-trimethyl-L-lysine [nucleus] + H+ [nucleus] + SAH [nucleus] | several | - | SETMAR | -
(No22) | 3.1566e-06 prot_Q9H9B1 [extracellular] + pmet_HMR_8027 [nucleus] => [protein]-N6,N6,N6-trimethyl-L-lysine [nucleus] + H+ [nucleus] + SAH [nucleus] | several | - | EHMT1 | -
(No23) | 0.045537 prot_Q9BYW2 [extracellular] + pmet_HMR_8027 [nucleus] => [protein]-N6,N6,N6-trimethyl-L-lysine [nucleus] + H+ [nucleus] + SAH [nucleus] | several | - | SETD2 | -
(No24) | 3.1566e-06 prot_Q9NQR1 [extracellular] + pmet_HMR_8027 [nucleus] => [protein]-N6,N6,N6-trimethyl-L-lysine [nucleus] + H+ [nucleus] + SAH [nucleus] | several | - | KMT5A | -
(No25) | 3.1566e-06 prot_Q96KQ7 [extracellular] + pmet_HMR_8027 [nucleus] => [protein]-N6,N6,N6-trimethyl-L-lysine [nucleus] + H+ [nucleus] + SAH [nucleus] | several | - | EHMT2 | -
(No2) | 0.045537 prot_Q8NEZ4 [extracellular] + 0.045537 prot_O14686 [extracellular] + pmet_HMR_8026 [nucleus] => [protein]-N6,N6-dimethyl-L-lysine [nucleus] + H+ [nucleus] + SAH [nucleus] | several | - | KMT2C and KMT2D | -
(No3) | 0.045537 prot_Q8IZD2 [extracellular] + pmet_HMR_8026 [nucleus] => [protein]-N6,N6-dimethyl-L-lysine [nucleus] + H+ [nucleus] + SAH [nucleus] | several | - | KMT2E | -
(No4) | 0.045537 prot_O15047 [extracellular] + pmet_HMR_8026 [nucleus] => [protein]-N6,N6-dimethyl-L-lysine [nucleus] + H+ [nucleus] + SAH [nucleus] | several | - | SETD1A | -
(No5) | 0.045537 prot_O43463 [extracellular] + pmet_HMR_8026 [nucleus] => [protein]-N6,N6-dimethyl-L-lysine [nucleus] + H+ [nucleus] + SAH [nucleus] | several | - | SUV39H1 | -
(No6) | 0.045537 prot_Q8TEK3 [extracellular] + pmet_HMR_8026 [nucleus] => [protein]-N6,N6-dimethyl-L-lysine [nucleus] + H+ [nucleus] + SAH [nucleus] | several | - | DOT1L | -
(No7) | 0.045537 prot_Q15910 [extracellular] + pmet_HMR_8026 [nucleus] => [protein]-N6,N6-dimethyl-L-lysine [nucleus] + H+ [nucleus] + SAH [nucleus] | several | - | EZH2 | -
(No8) | 0.045537 prot_Q92800 [extracellular] + pmet_HMR_8026 [nucleus] => [protein]-N6,N6-dimethyl-L-lysine [nucleus] + H+ [nucleus] + SAH [nucleus] | several | - | EZH1 | -
(No9) | 0.045537 prot_O96028 [extracellular] + pmet_HMR_8026 [nucleus] => [protein]-N6,N6-dimethyl-L-lysine [nucleus] + H+ [nucleus] + SAH [nucleus] | several | - | NSD2 | -
(No10) | 0.045537 prot_Q4FZB7 [extracellular] + pmet_HMR_8026 [nucleus] => [protein]-N6,N6-dimethyl-L-lysine [nucleus] + H+ [nucleus] + SAH [nucleus] | several | - | KMT5B | -
(No11) | 0.045537 prot_Q9NR48 [extracellular] + pmet_HMR_8026 [nucleus] => [protein]-N6,N6-dimethyl-L-lysine [nucleus] + H+ [nucleus] + SAH [nucleus] | several | - | ASH1L | -
(No12) | 0.045537 prot_Q03164 [extracellular] + pmet_HMR_8026 [nucleus] => [protein]-N6,N6-dimethyl-L-lysine [nucleus] + H+ [nucleus] + SAH [nucleus] | several | - | KMT2A | -
(No13) | 0.045537 prot_Q86Y97 [extracellular] + pmet_HMR_8026 [nucleus] => [protein]-N6,N6-dimethyl-L-lysine [nucleus] + H+ [nucleus] + SAH [nucleus] | several | - | KMT5C | -
(No14) | 0.045537 prot_Q96T68 [extracellular] + pmet_HMR_8026 [nucleus] => [protein]-N6,N6-dimethyl-L-lysine [nucleus] + H+ [nucleus] + SAH [nucleus] | several | - | SETDB2 | -
(No15) | 0.045537 prot_Q9UPS6 [extracellular] + pmet_HMR_8026 [nucleus] => [protein]-N6,N6-dimethyl-L-lysine [nucleus] + H+ [nucleus] + SAH [nucleus] | several | - | SETD1B | -
(No16) | 0.045537 prot_Q15047 [extracellular] + pmet_HMR_8026 [nucleus] => [protein]-N6,N6-dimethyl-L-lysine [nucleus] + H+ [nucleus] + SAH [nucleus] | several | - | SETDB1 | -
(No17) | 0.045537 prot_Q8WTS6 [extracellular] + pmet_HMR_8026 [nucleus] => [protein]-N6,N6-dimethyl-L-lysine [nucleus] + H+ [nucleus] + SAH [nucleus] | several | - | ENSG00000145391 | -
(No18) | 0.045537 prot_Q9BZ95 [extracellular] + pmet_HMR_8026 [nucleus] => [protein]-N6,N6-dimethyl-L-lysine [nucleus] + H+ [nucleus] + SAH [nucleus] | several | - | NSD3 | -
(No19) | 0.045537 prot_Q9H5I1 [extracellular] + pmet_HMR_8026 [nucleus] => [protein]-N6,N6-dimethyl-L-lysine [nucleus] + H+ [nucleus] + SAH [nucleus] | several | - | SUV39H2 | -
(No20) | 0.045537 prot_Q96L73 [extracellular] + pmet_HMR_8026 [nucleus] => [protein]-N6,N6-dimethyl-L-lysine [nucleus] + H+ [nucleus] + SAH [nucleus] | several | - | NSD1 | -
(No21) | 2.2011e-08 prot_Q53H47 [extracellular] + pmet_HMR_8026 [nucleus] => [protein]-N6,N6-dimethyl-L-lysine [nucleus] + H+ [nucleus] + SAH [nucleus] | several | - | SETMAR | -
(No22) | 3.1566e-06 prot_Q9H9B1 [extracellular] + pmet_HMR_8026 [nucleus] => [protein]-N6,N6-dimethyl-L-lysine [nucleus] + H+ [nucleus] + SAH [nucleus] | several | - | EHMT1 | -
(No23) | 0.045537 prot_Q9BYW2 [extracellular] + pmet_HMR_8026 [nucleus] => [protein]-N6,N6-dimethyl-L-lysine [nucleus] + H+ [nucleus] + SAH [nucleus] | several | - | SETD2 | -
(No24) | 3.1566e-06 prot_Q9NQR1 [extracellular] + pmet_HMR_8026 [nucleus] => [protein]-N6,N6-dimethyl-L-lysine [nucleus] + H+ [nucleus] + SAH [nucleus] | several | - | KMT5A | -
(No25) | 3.1566e-06 prot_Q96KQ7 [extracellular] + pmet_HMR_8026 [nucleus] => [protein]-N6,N6-dimethyl-L-lysine [nucleus] + H+ [nucleus] + SAH [nucleus] | several | - | EHMT2 | -
(No2) | 0.045537 prot_Q8NEZ4 [extracellular] + 0.045537 prot_O14686 [extracellular] + pmet_HMR_8025 [nucleus] => H+ [nucleus] + histone-N6-methyl-L-lysine [nucleus] + SAH [nucleus] | several | - | KMT2C and KMT2D | -
(No3) | 0.045537 prot_Q8IZD2 [extracellular] + pmet_HMR_8025 [nucleus] => H+ [nucleus] + histone-N6-methyl-L-lysine [nucleus] + SAH [nucleus] | several | - | KMT2E | -
(No4) | 0.045537 prot_O15047 [extracellular] + pmet_HMR_8025 [nucleus] => H+ [nucleus] + histone-N6-methyl-L-lysine [nucleus] + SAH [nucleus] | several | - | SETD1A | -
(No5) | 0.045537 prot_O43463 [extracellular] + pmet_HMR_8025 [nucleus] => H+ [nucleus] + histone-N6-methyl-L-lysine [nucleus] + SAH [nucleus] | several | - | SUV39H1 | -
(No6) | 0.045537 prot_Q8TEK3 [extracellular] + pmet_HMR_8025 [nucleus] => H+ [nucleus] + histone-N6-methyl-L-lysine [nucleus] + SAH [nucleus] | several | - | DOT1L | -
(No7) | pmet_HMR_8025 [nucleus] + 0.045537 prot_Q15910 [extracellular] => H+ [nucleus] + histone-N6-methyl-L-lysine [nucleus] + SAH [nucleus] | several | - | EZH2 | -
(No8) | pmet_HMR_8025 [nucleus] + 0.045537 prot_Q92800 [extracellular] => H+ [nucleus] + histone-N6-methyl-L-lysine [nucleus] + SAH [nucleus] | several | - | EZH1 | -
(No9) | 0.045537 prot_O96028 [extracellular] + pmet_HMR_8025 [nucleus] => H+ [nucleus] + histone-N6-methyl-L-lysine [nucleus] + SAH [nucleus] | several | - | NSD2 | -
(No10) | 0.045537 prot_Q4FZB7 [extracellular] + pmet_HMR_8025 [nucleus] => H+ [nucleus] + histone-N6-methyl-L-lysine [nucleus] + SAH [nucleus] | several | - | KMT5B | -
(No11) | 0.045537 prot_Q9NR48 [extracellular] + pmet_HMR_8025 [nucleus] => H+ [nucleus] + histone-N6-methyl-L-lysine [nucleus] + SAH [nucleus] | several | - | ASH1L | -
(No12) | 0.045537 prot_Q03164 [extracellular] + pmet_HMR_8025 [nucleus] => H+ [nucleus] + histone-N6-methyl-L-lysine [nucleus] + SAH [nucleus] | several | - | KMT2A | -
(No13) | 0.045537 prot_Q86Y97 [extracellular] + pmet_HMR_8025 [nucleus] => H+ [nucleus] + histone-N6-methyl-L-lysine [nucleus] + SAH [nucleus] | several | - | KMT5C | -
(No14) | 0.045537 prot_Q96T68 [extracellular] + pmet_HMR_8025 [nucleus] => H+ [nucleus] + histone-N6-methyl-L-lysine [nucleus] + SAH [nucleus] | several | - | SETDB2 | -
(No15) | 0.045537 prot_Q9UPS6 [extracellular] + pmet_HMR_8025 [nucleus] => H+ [nucleus] + histone-N6-methyl-L-lysine [nucleus] + SAH [nucleus] | several | - | SETD1B | -
(No16) | 0.045537 prot_Q15047 [extracellular] + pmet_HMR_8025 [nucleus] => H+ [nucleus] + histone-N6-methyl-L-lysine [nucleus] + SAH [nucleus] | several | - | SETDB1 | -
(No17) | 0.045537 prot_Q8WTS6 [extracellular] + pmet_HMR_8025 [nucleus] => H+ [nucleus] + histone-N6-methyl-L-lysine [nucleus] + SAH [nucleus] | several | - | ENSG00000145391 | -
(No18) | 0.045537 prot_Q9BZ95 [extracellular] + pmet_HMR_8025 [nucleus] => H+ [nucleus] + histone-N6-methyl-L-lysine [nucleus] + SAH [nucleus] | several | - | NSD3 | -
(No19) | 0.045537 prot_Q9H5I1 [extracellular] + pmet_HMR_8025 [nucleus] => H+ [nucleus] + histone-N6-methyl-L-lysine [nucleus] + SAH [nucleus] | several | - | SUV39H2 | -
(No20) | 0.045537 prot_Q96L73 [extracellular] + pmet_HMR_8025 [nucleus] => H+ [nucleus] + histone-N6-methyl-L-lysine [nucleus] + SAH [nucleus] | several | - | NSD1 | -
(No21) | 2.2011e-08 prot_Q53H47 [extracellular] + pmet_HMR_8025 [nucleus] => H+ [nucleus] + histone-N6-methyl-L-lysine [nucleus] + SAH [nucleus] | several | - | SETMAR | -
(No22) | 3.1566e-06 prot_Q9H9B1 [extracellular] + pmet_HMR_8025 [nucleus] => H+ [nucleus] + histone-N6-methyl-L-lysine [nucleus] + SAH [nucleus] | several | - | EHMT1 | -
(No23) | 0.045537 prot_Q9BYW2 [extracellular] + pmet_HMR_8025 [nucleus] => H+ [nucleus] + histone-N6-methyl-L-lysine [nucleus] + SAH [nucleus] | several | - | SETD2 | -
(No24) | 3.1566e-06 prot_Q9NQR1 [extracellular] + pmet_HMR_8025 [nucleus] => H+ [nucleus] + histone-N6-methyl-L-lysine [nucleus] + SAH [nucleus] | several | - | KMT5A | -
(No25) | 3.1566e-06 prot_Q96KQ7 [extracellular] + pmet_HMR_8025 [nucleus] => H+ [nucleus] + histone-N6-methyl-L-lysine [nucleus] + SAH [nucleus] | several | - | EHMT2 | -
(No1) | [protein]-N6,N6,N6-trimethyl-L-lysine [endoplasmic reticulum] + H2O [endoplasmic reticulum] + 6.6454e-07 prot_P61009 [extracellular] + 6.6454e-07 prot_P67812 [extracellular] + 6.6454e-07 prot_Q15005 [extracellular] + 6.6454e-07 prot_Q9BY50 [extracellular] + 6.6454e-07 prot_Q9Y6A9 [extracellular] => H+ [endoplasmic reticulum] + N6,N6,N6-trimethyl-L-lysine [endoplasmic reticulum] + [protein] [endoplasmic reticulum] | several | - | SPCS1 and SPCS2 and SPCS3 and SEC11A and SEC11C | -
HMR_6974 | [protein] + lysine => [protein]-L-lysine + H2O | cytosol | - | - | -
(arm) | [protein]-L-lysine + SAM => pmet_HMR_6975 | cytosol | - | (KMT2C and KMT2B) or (KMT2C and KMT2D) or KMT2E or SETD1A or SUV39H1 or DOT1L or NSD2 or KMT5B or ASH1L or KMT2A or KMT5C or SETDB2 or SETD1B or SETDB1 or ENSG00000145391 or NSD3 or SUV39H2 or NSD1 or SETMAR or EHMT1 or SETD2 or KMT5A or SMYD3 or EHMT2 | -
(No1) | pmet_HMR_6975 [cytosol] + 0.045537 prot_Q8NEZ4 [extracellular] + 0.045537 prot_Q9UMN6 [extracellular] => [protein]-N6-methyl-L-lysine [cytosol] + H+ [cytosol] + SAH [cytosol] | several | - | KMT2C and KMT2B | -
(arm) | [protein]-N6-methyl-L-lysine + SAM => pmet_HMR_6976 | cytosol | - | (KMT2C and KMT2B) or (KMT2C and KMT2D) or KMT2E or SETD1A or SUV39H1 or DOT1L or NSD2 or KMT5B or ASH1L or KMT2A or KMT5C or SETDB2 or SETD1B or SETDB1 or ENSG00000145391 or NSD3 or SUV39H2 or NSD1 or SETMAR or EHMT1 or SETD2 or KMT5A or SMYD3 or EHMT2 | -
(No1) | 0.045537 prot_Q8NEZ4 [extracellular] + 0.045537 prot_Q9UMN6 [extracellular] + pmet_HMR_6976 [cytosol] => [protein]-N6,N6-dimethyl-L-lysine [cytosol] + H+ [cytosol] + SAH [cytosol] | several | - | KMT2C and KMT2B | -
(arm) | [protein]-N6,N6-dimethyl-L-lysine + SAM => pmet_HMR_6977 | cytosol | - | (KMT2C and KMT2B) or (KMT2C and KMT2D) or KMT2E or SETD1A or SUV39H1 or DOT1L or NSD2 or KMT5B or ASH1L or KMT2A or KMT5C or SETDB2 or SETD1B or SETDB1 or ENSG00000145391 or NSD3 or SUV39H2 or NSD1 or SETMAR or EHMT1 or SETD2 or KMT5A or SMYD3 or EHMT2 | -
(No1) | 0.045537 prot_Q8NEZ4 [extracellular] + 0.045537 prot_Q9UMN6 [extracellular] + pmet_HMR_6977 [cytosol] => [protein]-N6,N6,N6-trimethyl-L-lysine [cytosol] + H+ [cytosol] + SAH [cytosol] | several | - | KMT2C and KMT2B | -
(No1) | [protein]-N6,N6,N6-trimethyl-L-lysine [cytosol] + H2O [cytosol] + 6.6454e-07 prot_P61009 [extracellular] + 6.6454e-07 prot_P67812 [extracellular] + 6.6454e-07 prot_Q15005 [extracellular] + 6.6454e-07 prot_Q9BY50 [extracellular] + 6.6454e-07 prot_Q9Y6A9 [extracellular] => [protein] [cytosol] + H+ [cytosol] + N6,N6,N6-trimethyl-L-lysine [cytosol] | several | - | SPCS1 and SPCS2 and SPCS3 and SEC11A and SEC11C | -
(No1) | AKG [cytosol] + N6,N6,N6-trimethyl-L-lysine [cytosol] + O2 [cytosol] + 0.0032691 prot_Q9NVH6 [extracellular] => 3-hydroxy-N6,N6,N6-trimethyl-L-lysine [cytosol] + CO2 [cytosol] + succinate [cytosol] | several | - | TMLHE | -
(No1) | 3-hydroxy-N6,N6,N6-trimethyl-L-lysine [cytosol] + H+ [cytosol] + 1.8519e-05 prot_P34897 [extracellular] => 4-trimethylammoniobutanal [cytosol] + glycine [cytosol] | several | - | SHMT2 | -
(No1) | 4-trimethylammoniobutanal [cytosol] + H2O [cytosol] + NAD+ [cytosol] + 7.9365e-05 prot_P49189 [extracellular] => gamma-butyrobetaine [cytosol] + 2 H+ [cytosol] + NADH [cytosol] | several | - | ALDH9A1 | -
(No1) | AKG [cytosol] + gamma-butyrobetaine [cytosol] + O2 [cytosol] + 8.1699e-06 prot_O75936 [extracellular] => CO2 [cytosol] + L-carnitine [cytosol] + succinate [cytosol] | several | - | BBOX1 | -
(No2) | 0.045537 prot_Q8NEZ4 [extracellular] + 0.045537 prot_O14686 [extracellular] + pmet_HMR_6977 [cytosol] => [protein]-N6,N6,N6-trimethyl-L-lysine [cytosol] + H+ [cytosol] + SAH [cytosol] | several | - | KMT2C and KMT2D | -
(No3) | 0.045537 prot_Q8IZD2 [extracellular] + pmet_HMR_6977 [cytosol] => [protein]-N6,N6,N6-trimethyl-L-lysine [cytosol] + H+ [cytosol] + SAH [cytosol] | several | - | KMT2E | -
(No4) | 0.045537 prot_O15047 [extracellular] + pmet_HMR_6977 [cytosol] => [protein]-N6,N6,N6-trimethyl-L-lysine [cytosol] + H+ [cytosol] + SAH [cytosol] | several | - | SETD1A | -
(No5) | 0.045537 prot_O43463 [extracellular] + pmet_HMR_6977 [cytosol] => [protein]-N6,N6,N6-trimethyl-L-lysine [cytosol] + H+ [cytosol] + SAH [cytosol] | several | - | SUV39H1 | -
(No6) | 0.045537 prot_Q8TEK3 [extracellular] + pmet_HMR_6977 [cytosol] => [protein]-N6,N6,N6-trimethyl-L-lysine [cytosol] + H+ [cytosol] + SAH [cytosol] | several | - | DOT1L | -
(No7) | 0.045537 prot_O96028 [extracellular] + pmet_HMR_6977 [cytosol] => [protein]-N6,N6,N6-trimethyl-L-lysine [cytosol] + H+ [cytosol] + SAH [cytosol] | several | - | NSD2 | -
(No8) | 0.045537 prot_Q4FZB7 [extracellular] + pmet_HMR_6977 [cytosol] => [protein]-N6,N6,N6-trimethyl-L-lysine [cytosol] + H+ [cytosol] + SAH [cytosol] | several | - | KMT5B | -
(No9) | 0.045537 prot_Q9NR48 [extracellular] + pmet_HMR_6977 [cytosol] => [protein]-N6,N6,N6-trimethyl-L-lysine [cytosol] + H+ [cytosol] + SAH [cytosol] | several | - | ASH1L | -
(No10) | 0.045537 prot_Q03164 [extracellular] + pmet_HMR_6977 [cytosol] => [protein]-N6,N6,N6-trimethyl-L-lysine [cytosol] + H+ [cytosol] + SAH [cytosol] | several | - | KMT2A | -
(No11) | 0.045537 prot_Q86Y97 [extracellular] + pmet_HMR_6977 [cytosol] => [protein]-N6,N6,N6-trimethyl-L-lysine [cytosol] + H+ [cytosol] + SAH [cytosol] | several | - | KMT5C | -
(No12) | 0.045537 prot_Q96T68 [extracellular] + pmet_HMR_6977 [cytosol] => [protein]-N6,N6,N6-trimethyl-L-lysine [cytosol] + H+ [cytosol] + SAH [cytosol] | several | - | SETDB2 | -
(No13) | 0.045537 prot_Q9UPS6 [extracellular] + pmet_HMR_6977 [cytosol] => [protein]-N6,N6,N6-trimethyl-L-lysine [cytosol] + H+ [cytosol] + SAH [cytosol] | several | - | SETD1B | -
(No14) | 0.045537 prot_Q15047 [extracellular] + pmet_HMR_6977 [cytosol] => [protein]-N6,N6,N6-trimethyl-L-lysine [cytosol] + H+ [cytosol] + SAH [cytosol] | several | - | SETDB1 | -
(No15) | 0.045537 prot_Q8WTS6 [extracellular] + pmet_HMR_6977 [cytosol] => [protein]-N6,N6,N6-trimethyl-L-lysine [cytosol] + H+ [cytosol] + SAH [cytosol] | several | - | ENSG00000145391 | -
(No16) | 0.045537 prot_Q9BZ95 [extracellular] + pmet_HMR_6977 [cytosol] => [protein]-N6,N6,N6-trimethyl-L-lysine [cytosol] + H+ [cytosol] + SAH [cytosol] | several | - | NSD3 | -
(No17) | 0.045537 prot_Q9H5I1 [extracellular] + pmet_HMR_6977 [cytosol] => [protein]-N6,N6,N6-trimethyl-L-lysine [cytosol] + H+ [cytosol] + SAH [cytosol] | several | - | SUV39H2 | -
(No18) | 0.045537 prot_Q96L73 [extracellular] + pmet_HMR_6977 [cytosol] => [protein]-N6,N6,N6-trimethyl-L-lysine [cytosol] + H+ [cytosol] + SAH [cytosol] | several | - | NSD1 | -
(No19) | 2.2011e-08 prot_Q53H47 [extracellular] + pmet_HMR_6977 [cytosol] => [protein]-N6,N6,N6-trimethyl-L-lysine [cytosol] + H+ [cytosol] + SAH [cytosol] | several | - | SETMAR | -
(No20) | 3.1566e-06 prot_Q9H9B1 [extracellular] + pmet_HMR_6977 [cytosol] => [protein]-N6,N6,N6-trimethyl-L-lysine [cytosol] + H+ [cytosol] + SAH [cytosol] | several | - | EHMT1 | -
(No21) | 0.045537 prot_Q9BYW2 [extracellular] + pmet_HMR_6977 [cytosol] => [protein]-N6,N6,N6-trimethyl-L-lysine [cytosol] + H+ [cytosol] + SAH [cytosol] | several | - | SETD2 | -
(No22) | 3.1566e-06 prot_Q9NQR1 [extracellular] + pmet_HMR_6977 [cytosol] => [protein]-N6,N6,N6-trimethyl-L-lysine [cytosol] + H+ [cytosol] + SAH [cytosol] | several | - | KMT5A | -
(No23) | 0.045537 prot_Q9H7B4 [extracellular] + pmet_HMR_6977 [cytosol] => [protein]-N6,N6,N6-trimethyl-L-lysine [cytosol] + H+ [cytosol] + SAH [cytosol] | several | - | SMYD3 | -
(No24) | 3.1566e-06 prot_Q96KQ7 [extracellular] + pmet_HMR_6977 [cytosol] => [protein]-N6,N6,N6-trimethyl-L-lysine [cytosol] + H+ [cytosol] + SAH [cytosol] | several | - | EHMT2 | -
(No2) | 0.045537 prot_Q8NEZ4 [extracellular] + 0.045537 prot_O14686 [extracellular] + pmet_HMR_6976 [cytosol] => [protein]-N6,N6-dimethyl-L-lysine [cytosol] + H+ [cytosol] + SAH [cytosol] | several | - | KMT2C and KMT2D | -
(No3) | 0.045537 prot_Q8IZD2 [extracellular] + pmet_HMR_6976 [cytosol] => [protein]-N6,N6-dimethyl-L-lysine [cytosol] + H+ [cytosol] + SAH [cytosol] | several | - | KMT2E | -
(No4) | 0.045537 prot_O15047 [extracellular] + pmet_HMR_6976 [cytosol] => [protein]-N6,N6-dimethyl-L-lysine [cytosol] + H+ [cytosol] + SAH [cytosol] | several | - | SETD1A | -
(No5) | 0.045537 prot_O43463 [extracellular] + pmet_HMR_6976 [cytosol] => [protein]-N6,N6-dimethyl-L-lysine [cytosol] + H+ [cytosol] + SAH [cytosol] | several | - | SUV39H1 | -
(No6) | 0.045537 prot_Q8TEK3 [extracellular] + pmet_HMR_6976 [cytosol] => [protein]-N6,N6-dimethyl-L-lysine [cytosol] + H+ [cytosol] + SAH [cytosol] | several | - | DOT1L | -
(No7) | 0.045537 prot_O96028 [extracellular] + pmet_HMR_6976 [cytosol] => [protein]-N6,N6-dimethyl-L-lysine [cytosol] + H+ [cytosol] + SAH [cytosol] | several | - | NSD2 | -
(No8) | 0.045537 prot_Q4FZB7 [extracellular] + pmet_HMR_6976 [cytosol] => [protein]-N6,N6-dimethyl-L-lysine [cytosol] + H+ [cytosol] + SAH [cytosol] | several | - | KMT5B | -
(No9) | 0.045537 prot_Q9NR48 [extracellular] + pmet_HMR_6976 [cytosol] => [protein]-N6,N6-dimethyl-L-lysine [cytosol] + H+ [cytosol] + SAH [cytosol] | several | - | ASH1L | -
(No10) | 0.045537 prot_Q03164 [extracellular] + pmet_HMR_6976 [cytosol] => [protein]-N6,N6-dimethyl-L-lysine [cytosol] + H+ [cytosol] + SAH [cytosol] | several | - | KMT2A | -
(No11) | 0.045537 prot_Q86Y97 [extracellular] + pmet_HMR_6976 [cytosol] => [protein]-N6,N6-dimethyl-L-lysine [cytosol] + H+ [cytosol] + SAH [cytosol] | several | - | KMT5C | -
(No12) | 0.045537 prot_Q96T68 [extracellular] + pmet_HMR_6976 [cytosol] => [protein]-N6,N6-dimethyl-L-lysine [cytosol] + H+ [cytosol] + SAH [cytosol] | several | - | SETDB2 | -
(No13) | 0.045537 prot_Q9UPS6 [extracellular] + pmet_HMR_6976 [cytosol] => [protein]-N6,N6-dimethyl-L-lysine [cytosol] + H+ [cytosol] + SAH [cytosol] | several | - | SETD1B | -
(No14) | 0.045537 prot_Q15047 [extracellular] + pmet_HMR_6976 [cytosol] => [protein]-N6,N6-dimethyl-L-lysine [cytosol] + H+ [cytosol] + SAH [cytosol] | several | - | SETDB1 | -
(No15) | 0.045537 prot_Q8WTS6 [extracellular] + pmet_HMR_6976 [cytosol] => [protein]-N6,N6-dimethyl-L-lysine [cytosol] + H+ [cytosol] + SAH [cytosol] | several | - | ENSG00000145391 | -
(No16) | 0.045537 prot_Q9BZ95 [extracellular] + pmet_HMR_6976 [cytosol] => [protein]-N6,N6-dimethyl-L-lysine [cytosol] + H+ [cytosol] + SAH [cytosol] | several | - | NSD3 | -
(No17) | 0.045537 prot_Q9H5I1 [extracellular] + pmet_HMR_6976 [cytosol] => [protein]-N6,N6-dimethyl-L-lysine [cytosol] + H+ [cytosol] + SAH [cytosol] | several | - | SUV39H2 | -
(No18) | 0.045537 prot_Q96L73 [extracellular] + pmet_HMR_6976 [cytosol] => [protein]-N6,N6-dimethyl-L-lysine [cytosol] + H+ [cytosol] + SAH [cytosol] | several | - | NSD1 | -
(No19) | 2.2011e-08 prot_Q53H47 [extracellular] + pmet_HMR_6976 [cytosol] => [protein]-N6,N6-dimethyl-L-lysine [cytosol] + H+ [cytosol] + SAH [cytosol] | several | - | SETMAR | -
(No20) | 3.1566e-06 prot_Q9H9B1 [extracellular] + pmet_HMR_6976 [cytosol] => [protein]-N6,N6-dimethyl-L-lysine [cytosol] + H+ [cytosol] + SAH [cytosol] | several | - | EHMT1 | -
(No21) | 0.045537 prot_Q9BYW2 [extracellular] + pmet_HMR_6976 [cytosol] => [protein]-N6,N6-dimethyl-L-lysine [cytosol] + H+ [cytosol] + SAH [cytosol] | several | - | SETD2 | -
(No22) | 3.1566e-06 prot_Q9NQR1 [extracellular] + pmet_HMR_6976 [cytosol] => [protein]-N6,N6-dimethyl-L-lysine [cytosol] + H+ [cytosol] + SAH [cytosol] | several | - | KMT5A | -
(No23) | 0.045537 prot_Q9H7B4 [extracellular] + pmet_HMR_6976 [cytosol] => [protein]-N6,N6-dimethyl-L-lysine [cytosol] + H+ [cytosol] + SAH [cytosol] | several | - | SMYD3 | -
(No24) | 3.1566e-06 prot_Q96KQ7 [extracellular] + pmet_HMR_6976 [cytosol] => [protein]-N6,N6-dimethyl-L-lysine [cytosol] + H+ [cytosol] + SAH [cytosol] | several | - | EHMT2 | -
(No2) | pmet_HMR_6975 [cytosol] + 0.045537 prot_Q8NEZ4 [extracellular] + 0.045537 prot_O14686 [extracellular] => [protein]-N6-methyl-L-lysine [cytosol] + H+ [cytosol] + SAH [cytosol] | several | - | KMT2C and KMT2D | -
(No3) | pmet_HMR_6975 [cytosol] + 0.045537 prot_Q8IZD2 [extracellular] => [protein]-N6-methyl-L-lysine [cytosol] + H+ [cytosol] + SAH [cytosol] | several | - | KMT2E | -
(No4) | pmet_HMR_6975 [cytosol] + 0.045537 prot_O15047 [extracellular] => [protein]-N6-methyl-L-lysine [cytosol] + H+ [cytosol] + SAH [cytosol] | several | - | SETD1A | -
(No5) | pmet_HMR_6975 [cytosol] + 0.045537 prot_O43463 [extracellular] => [protein]-N6-methyl-L-lysine [cytosol] + H+ [cytosol] + SAH [cytosol] | several | - | SUV39H1 | -
(No6) | pmet_HMR_6975 [cytosol] + 0.045537 prot_Q8TEK3 [extracellular] => [protein]-N6-methyl-L-lysine [cytosol] + H+ [cytosol] + SAH [cytosol] | several | - | DOT1L | -
(No7) | pmet_HMR_6975 [cytosol] + 0.045537 prot_O96028 [extracellular] => [protein]-N6-methyl-L-lysine [cytosol] + H+ [cytosol] + SAH [cytosol] | several | - | NSD2 | -
(No8) | pmet_HMR_6975 [cytosol] + 0.045537 prot_Q4FZB7 [extracellular] => [protein]-N6-methyl-L-lysine [cytosol] + H+ [cytosol] + SAH [cytosol] | several | - | KMT5B | -
(No9) | pmet_HMR_6975 [cytosol] + 0.045537 prot_Q9NR48 [extracellular] => [protein]-N6-methyl-L-lysine [cytosol] + H+ [cytosol] + SAH [cytosol] | several | - | ASH1L | -
(No10) | pmet_HMR_6975 [cytosol] + 0.045537 prot_Q03164 [extracellular] => [protein]-N6-methyl-L-lysine [cytosol] + H+ [cytosol] + SAH [cytosol] | several | - | KMT2A | -
(No11) | pmet_HMR_6975 [cytosol] + 0.045537 prot_Q86Y97 [extracellular] => [protein]-N6-methyl-L-lysine [cytosol] + H+ [cytosol] + SAH [cytosol] | several | - | KMT5C | -
(No12) | pmet_HMR_6975 [cytosol] + 0.045537 prot_Q96T68 [extracellular] => [protein]-N6-methyl-L-lysine [cytosol] + H+ [cytosol] + SAH [cytosol] | several | - | SETDB2 | -
(No13) | pmet_HMR_6975 [cytosol] + 0.045537 prot_Q9UPS6 [extracellular] => [protein]-N6-methyl-L-lysine [cytosol] + H+ [cytosol] + SAH [cytosol] | several | - | SETD1B | -
(No14) | pmet_HMR_6975 [cytosol] + 0.045537 prot_Q15047 [extracellular] => [protein]-N6-methyl-L-lysine [cytosol] + H+ [cytosol] + SAH [cytosol] | several | - | SETDB1 | -
(No15) | pmet_HMR_6975 [cytosol] + 0.045537 prot_Q8WTS6 [extracellular] => [protein]-N6-methyl-L-lysine [cytosol] + H+ [cytosol] + SAH [cytosol] | several | - | ENSG00000145391 | -
(No16) | pmet_HMR_6975 [cytosol] + 0.045537 prot_Q9BZ95 [extracellular] => [protein]-N6-methyl-L-lysine [cytosol] + H+ [cytosol] + SAH [cytosol] | several | - | NSD3 | -
(No17) | pmet_HMR_6975 [cytosol] + 0.045537 prot_Q9H5I1 [extracellular] => [protein]-N6-methyl-L-lysine [cytosol] + H+ [cytosol] + SAH [cytosol] | several | - | SUV39H2 | -
(No18) | pmet_HMR_6975 [cytosol] + 0.045537 prot_Q96L73 [extracellular] => [protein]-N6-methyl-L-lysine [cytosol] + H+ [cytosol] + SAH [cytosol] | several | - | NSD1 | -
(No19) | pmet_HMR_6975 [cytosol] + 2.2011e-08 prot_Q53H47 [extracellular] => [protein]-N6-methyl-L-lysine [cytosol] + H+ [cytosol] + SAH [cytosol] | several | - | SETMAR | -
(No20) | pmet_HMR_6975 [cytosol] + 3.1566e-06 prot_Q9H9B1 [extracellular] => [protein]-N6-methyl-L-lysine [cytosol] + H+ [cytosol] + SAH [cytosol] | several | - | EHMT1 | -
(No21) | pmet_HMR_6975 [cytosol] + 0.045537 prot_Q9BYW2 [extracellular] => [protein]-N6-methyl-L-lysine [cytosol] + H+ [cytosol] + SAH [cytosol] | several | - | SETD2 | -
(No22) | pmet_HMR_6975 [cytosol] + 3.1566e-06 prot_Q9NQR1 [extracellular] => [protein]-N6-methyl-L-lysine [cytosol] + H+ [cytosol] + SAH [cytosol] | several | - | KMT5A | -
(No23) | pmet_HMR_6975 [cytosol] + 0.045537 prot_Q9H7B4 [extracellular] => [protein]-N6-methyl-L-lysine [cytosol] + H+ [cytosol] + SAH [cytosol] | several | - | SMYD3 | -
(No24) | pmet_HMR_6975 [cytosol] + 3.1566e-06 prot_Q96KQ7 [extracellular] => [protein]-N6-methyl-L-lysine [cytosol] + H+ [cytosol] + SAH [cytosol] | several | - | EHMT2 | -
(No1) | 2-oxoadipate [mitochondria] + CoA [mitochondria] + NAD+ [mitochondria] + 4.8393e-07 prot_P09622 [extracellular] + 4.8393e-07 prot_P36957 [extracellular] + 4.8393e-07 prot_Q02218 [extracellular] => CO2 [mitochondria] + glutaryl-CoA [mitochondria] + NADH [mitochondria] | several | - | DLD and OGDH and DLST | -
(No1) | AKG [mitochondria] + H+ [mitochondria] + lysine [mitochondria] + NADPH [mitochondria] + 0.0073877 prot_Q9UDR5 [extracellular] => H2O [mitochondria] + NADP+ [mitochondria] + saccharopine [mitochondria] | several | - | AASS | -
(arm) | H2O + NAD+ + saccharopine => pmet_HMR_4667 | mitochondria | - | AASS or SCCPDH | -
(No1) | 0.0073877 prot_Q9UDR5 [extracellular] + pmet_HMR_4667 [mitochondria] => 2-aminoadipate 6-semialdehyde [mitochondria] + glutamate [mitochondria] + H+ [mitochondria] + NADH [mitochondria] | several | - | AASS | -
(No1) | 2-aminoadipate 6-semialdehyde [mitochondria] + H2O [mitochondria] + NAD+ [mitochondria] + 7.9365e-05 prot_P49419 [extracellular] => 2 H+ [mitochondria] + L-2-aminoadipate [mitochondria] + NADH [mitochondria] | several | - | ALDH7A1 | -
(reversible) (No1) | AKG [mitochondria] + L-2-aminoadipate [mitochondria] + 6.3131e-07 prot_Q8N5Z0 [extracellular] => 2-oxoadipate [mitochondria] + glutamate [mitochondria] | several | - | AADAT | -
(No1) | 2-oxoadipate [mitochondria] + glutamate [mitochondria] + 5.7392e-05 prot_Q8N5Z0 [extracellular] => AKG [mitochondria] + L-2-aminoadipate [mitochondria] | several | - | AADAT | -
(arm) | 2-oxoadipate + H+ + lipoamide => pmet_HMR_4599 | mitochondria | - | OGDH or DHTKD1 | -
(No1) | 0.00020281 prot_Q02218 [extracellular] + pmet_HMR_4599 [mitochondria] => CO2 [mitochondria] + S-glutaryldihydrolipoamide [mitochondria] | several | - | OGDH | -
(No1) | CoA [mitochondria] + S-glutaryldihydrolipoamide [mitochondria] + 9.4162e-06 prot_P36957 [extracellular] => dihydrolipoamide [mitochondria] + glutaryl-CoA [mitochondria] | several | - | DLST | -
(No2) | pmet_HMR_4599 [mitochondria] + 0.00020281 prot_Q96HY7 [extracellular] => CO2 [mitochondria] + S-glutaryldihydrolipoamide [mitochondria] | several | - | DHTKD1 | -
(No2) | pmet_HMR_4667 [mitochondria] + 1.5288e-07 prot_Q8NBX0 [extracellular] => 2-aminoadipate 6-semialdehyde [mitochondria] + glutamate [mitochondria] + H+ [mitochondria] + NADH [mitochondria] | several | - | SCCPDH | -
(No1) | H2O [mitochondria] + NADP+ [mitochondria] + saccharopine [mitochondria] + 0.0073877 prot_Q9UDR5 [extracellular] => 2-aminoadipate 6-semialdehyde [mitochondria] + glutamate [mitochondria] + H+ [mitochondria] + NADPH [mitochondria] | several | - | AASS | -
(No1) | 2-oxoadipate [cytosol] + glutamate [cytosol] + 5.7392e-05 prot_Q8N5Z0 [extracellular] => AKG [cytosol] + L-2-aminoadipate [cytosol] | several | - | AADAT | -
(reversible) (No1) | AKG [cytosol] + L-2-aminoadipate [cytosol] + 6.3131e-07 prot_Q8N5Z0 [extracellular] => 2-oxoadipate [cytosol] + glutamate [cytosol] | several | - | AADAT | -

Genes: DLD, OGDH, DLST, AASS, AADAT, DHTKD1, SCCPDH, ALDH7A1, KMT2C, KMT2B, KMT2D, KMT2E, SETD1A, SUV39H1, DOT1L, NSD2, KMT5B, ASH1L, KMT2A, KMT5C, SETDB2, SETD1B, SETDB1, ENSG00000145391, NSD3, SUV39H2, NSD1, SETMAR, EHMT1, SETD2, KMT5A, SMYD3, EHMT2, SPCS1, SPCS2, SPCS3, SEC11A, SEC11C, TMLHE, SHMT2, ALDH9A1, BBOX1, EZH2, EZH1

Subsystem: Lysine metabolism